Pyrimidine metabolism in Agathobaculum butyriciproducens
Subsystem of 1628085.168 (emmamglass/ProbioticsAndWomensHealth), a genome-scale metabolic model of Agathobaculum butyriciproducens. It holds 56 reactions and 45 genes.
The model file names no subsystems; reactions are grouped by the subsystem or pathway that their identifiers have in BiGG, VMH, KEGG or MetaCyc, so a group may be only a fragment of its pathway.
Identifiers like pbq:C3V37_07720 are KEGG genes, often of other species, which seem to stand in for this genome's matching genes.

- dUTP + H2O → dUMP + PPi + 2 H+ in the cytosol. Dutp Pyrophosphatase (EC 3.6.1.19, 3.6.1.23), encoded by pbq:C3V37_07720 or ave:Arcve_0813 or cst:CLOST_0588 or blau:DQQ01_05670 or obj:EIO64_03095.
- H2O + dUMP → Deoxyuridine + Phosphate in the cytosol. 5'-Nucleotidase (Dump) (EC 3.1.3.5), encoded by spsy:AZE41_17625 or pste:PSTEL_08495 or obj:EIO64_03180 or bse:Bsel_1067 or ova:OBV_26790 or elm:ELI_2095 or pib:BBD41_12620 or ibu:IB211_02953c.
- ATP + Deoxyuridine ⇌ ADP + H+ + dUMP in the cytosol. ATP:deoxyuridine 5'-phosphotransferase (EC 2.7.1.21), encoded by halp:DOS48_08080.
- 5-10-Methylenetetrahydrofolate + dUMP + FADH2 ⇌ FAD + Tetrahydrofolate + dTMP in the cytosol. 5,10-Methylenetetrahydrofolate,Nadph:Dump C-Methyltransferase (EC 2.1.1.148), encoded by fpra:CG447_15020.
- dTMP + H2O → Thymidine + Phosphate in the cytosol. 5'-nucleotidase (dTMP) (EC 3.1.3.35, 3.1.3.5), encoded by spsy:AZE41_17625 or pste:PSTEL_08495 or obj:EIO64_03180 or bse:Bsel_1067 or ova:OBV_26790 or elm:ELI_2095 or pib:BBD41_12620 or ibu:IB211_02953c.
- Thymidine + ATP ⇌ dTMP + ADP + H+ in the cytosol. ATP:thymidine 5'-phosphotransferase (EC 2.7.1.21), encoded by halp:DOS48_08080.
- ATP + H+ + dTMP ⇌ ADP + dTDP in the cytosol. ATP:dTMP phosphotransferase (EC 2.7.4.12, 2.7.4.13, 2.7.4.9), no gene assigned.
- TTP + Cytidine ⇌ dTDP + CMP + H+ in the cytosol. dTTP:cytidine 5'-phosphotransferase (EC 2.7.1.48), encoded by fpla:A4U99_17665.
- Uridine + TTP ⇌ H+ + UMP + dTDP in the cytosol. dTTP:uridine 5'-phosphotransferase (EC 2.7.1.48), encoded by fpla:A4U99_17665.
- UMP + H2O → Uridine + Phosphate in the cytosol. Rxnqt-4150 (EC 3.1.3.5), encoded by spsy:AZE41_17625 or pste:PSTEL_08495 or obj:EIO64_03180 or bse:Bsel_1067 or ova:OBV_26790 or elm:ELI_2095 or pib:BBD41_12620 or ibu:IB211_02953c.
- ITP + Uridine ⇌ IDP + H+ + UMP in the cytosol. ITP:uridine 5'-phosphotransferase (EC 2.7.1.48), encoded by fpla:A4U99_17665.
- ITP + Cytidine ⇌ CMP + H+ + IDP in the cytosol. ITP:cytidine 5'-phosphotransferase (EC 2.7.1.48), encoded by fpla:A4U99_17665.
- Uridine + dUTP ⇌ dUDP + H+ + UMP in the cytosol. dUTP:uridine 5'-phosphotransferase (EC 2.7.1.48), encoded by fpla:A4U99_17665.
- dGTP + Uridine ⇌ H+ + UMP + dGDP in the cytosol. dGTP:uridine 5'-phosphotransferase (EC 2.7.1.48), encoded by fpla:A4U99_17665.
- GTP + Uridine ⇌ GDP + H+ + UMP in the cytosol. GTP:uridine 5'-phosphotransferase (EC 2.7.1.48), encoded by fpla:A4U99_17665.
- UTP + Uridine ⇌ UDP + H+ + UMP in the cytosol. UTP:uridine 5'-phosphotransferase (EC 2.7.1.48), encoded by fpla:A4U99_17665.
- Uridine + dCTP ⇌ H+ + UMP + dCDP in the cytosol. dCTP:uridine 5'-phosphotransferase (EC 2.7.1.48), encoded by fpla:A4U99_17665.
- ATP + Uridine ⇌ ADP + H+ + UMP in the cytosol. ATP:uridine 5'-phosphotransferase (EC 2.7.1.48), encoded by fpla:A4U99_17665 or ths:TES1_1867.
- dATP + Uridine ⇌ H+ + UMP + dADP in the cytosol. dATP:uridine 5'-phosphotransferase (EC 2.7.1.48), encoded by fpla:A4U99_17665.
- ATP + H+ + UMP ⇌ ADP + UDP in the cytosol. Ump Kinase (EC 2.7.4.14, 2.7.4.22, 2.7.4.4), encoded by cle:Clole_1142 or elm:ELI_2728 or ibu:IB211_01542 or rbp:B6259_05665.
- dATP + Cytidine ⇌ CMP + H+ + dADP in the cytosol. dATP:cytidine 5'-phosphotransferase (EC 2.7.1.48), encoded by fpla:A4U99_17665.
- dCTP + Cytidine ⇌ dCDP + CMP + H+ in the cytosol. dCTP:cytidine 5'-phosphotransferase (EC 2.7.1.48), encoded by fpla:A4U99_17665.
- ATP + H+ + dCMP ⇌ ADP + dCDP in the cytosol. Cytidylate Kinase (EC 2.7.4.14, 2.7.4.25), encoded by cle:Clole_1142 or elm:ELI_2728 or rbp:B6259_05665.
- dGTP + Cytidine ⇌ CMP + H+ + dGDP in the cytosol. dGTP:cytidine 5'-phosphotransferase (EC 2.7.1.48), encoded by fpla:A4U99_17665.
- dUTP + Cytidine ⇌ CMP + H+ + dUDP in the cytosol. dUTP:cytidine 5'-phosphotransferase (EC 2.7.1.48), encoded by fpla:A4U99_17665.
- Phosphate + Uridine ⇌ Uracil + Ribose 1-phosphate in the cytosol. Uridine:Phosphate Alpha-D-Ribosyltransferase (EC 2.4.2.2, 2.4.2.3), encoded by bprs:CK3_23130.
- Uracil + PRPP → PPi + H+ + UMP in the cytosol. UMP diphosphorylase (EC 2.4.2.9), encoded by pbo:PACID_15060 or cazo:G3A45_10485.
- Phosphate + Deoxyuridine ⇌ Uracil + deoxyribose-1-phosphate in the cytosol. deoxyuridine:orthophosphate 2-deoxy-D-ribosyltransferase (EC 2.4.2.1, 2.4.2.23, 2.4.2.3), encoded by bwh:A9C19_07105 or bprs:CK3_23130.
- H2O + H+ + dCMP ⇌ NH3 + dUMP in the cytosol. Dcmp Aminohydrolase (EC 3.5.4.12), encoded by ccel:CCDG5_0315.
- H2CO3 + H2O + 2 ATP + L-Glutamine → Phosphate + Carbamoylphosphate + 2 ADP + L-Glutamate + 2 H+ in the cytosol. CARBPSYN-RXN (EC 6.3.5.5), encoded by ccel:CCDG5_1007 or haxi:HAALTHF_04080n or ccel:CCDG5_1006 or ruj:E5Z56_07310.
- L-Aspartate + Carbamoylphosphate → Phosphate + H+ + N-Carbamoyl-L-aspartate in the cytosol. ASPCARBTRANS-RXN (EC 2.1.3.2), encoded by fpla:A4U99_13080.
- N-Carbamoyl-L-aspartate + H+ ⇌ S-Dihydroorotate + H2O in the cytosol. Dihydroorotase (EC 3.5.2.3), encoded by ehl:EHLA_2109.
- NAD + S-Dihydroorotate ⇌ NADH + H+ + Orotate in the cytosol. (S)-Dihydroorotate:Nad+ Oxidoreductase (EC 1.3.1.14, 1.3.3.2), encoded by ruj:E5Z56_03100 or mfv:Mfer_1154.
- PPi + H+ + Orotidylic acid ⇌ Orotate + PRPP in the cytosol. OPRT (EC 2.4.2.10), encoded by acou:A5CBH24_14940 or rbp:B6259_08660.
- 5-Methylcytosine + H2O + H+ ⇌ Thymine + NH3 in the cytosol. 5-Methylcytosine aminohydrolase (EC 3.5.4.1), encoded by nma:NMA1129 or loki:Lokiarch_40350.
- CMP + H2O → Cytidine + Phosphate in the cytosol. Cytidine-5'-Monophosphate Phosphohydrolase (EC 3.1.3.5, 3.1.3.91), encoded by spsy:AZE41_17625 or pste:PSTEL_08495 or obj:EIO64_03180 or bse:Bsel_1067 or ova:OBV_26790 or elm:ELI_2095 or pib:BBD41_12620 or ibu:IB211_02953c.
- UTP + Cytidine ⇌ UDP + CMP + H+ in the cytosol. UTP:cytidine 5'-phosphotransferase (EC 2.7.1.48), encoded by fpla:A4U99_17665.
- ATP + Cytidine ⇌ ADP + CMP + H+ in the cytosol. ATP:cytidine 5'-phosphotransferase (EC 2.7.1.-, 2.7.1.213, 2.7.1.48), encoded by fpla:A4U99_17665 or ths:TES1_1867.
- GTP + Cytidine ⇌ GDP + CMP + H+ in the cytosol. GTP:cytidine 5'-phosphotransferase (EC 2.7.1.-, 2.7.1.48), encoded by fpla:A4U99_17665.
- 2',3'-Cyclic UMP + H2O ⇌ 3'-UMP + H+ in the cytosol. 2',3'-Cyclic UMP 3'-nucleotidohydrolase (EC 3.1.4.16), encoded by pste:PSTEL_08495 or pib:BBD41_12620.
- H2O + 3'-UMP → Phosphate + Uridine in the cytosol. 3'-nucleotidase (3'-UMP) (EC 3.1.3.6), encoded by pste:PSTEL_08495 or pib:BBD41_12620.
- 2',3'-Cyclic CMP + H2O ⇌ 3'-CMP + H+ in the cytosol. 2',3'-Cyclic CMP 3'-nucleotidohydrolase (EC 3.1.4.16), encoded by pste:PSTEL_08495 or pib:BBD41_12620.
- H2O + 3'-CMP → Phosphate + Cytidine in the cytosol. 3'-nucleotidase (3'-cMP) (EC 3.1.3.6), encoded by pste:PSTEL_08495 or pib:BBD41_12620.
- Orotidylic acid + H+ → CO2 + UMP in the cytosol. ODCase (EC 4.1.1.23), encoded by fpla:A4U99_10165.
- ATP + CMP + H+ ⇌ ADP + CDP in the cytosol. Cytidylate Kinase (EC 2.7.4.14, 2.7.4.25), encoded by cle:Clole_1142 or elm:ELI_2728 or rbp:B6259_05665.
- H2O + UTP → PPi + 2 H+ + UMP in the cytosol. Uridine triphosphate pyrophosphohydrolase (EC 3.6.1.19, 3.6.1.8), encoded by mii:BTJ40_15405.
- H2O + UDP-glucose → 2 H+ + Glucose-1-phosphate + UMP in the cytosol. Udpglucose Pyrophosphohydrolase (EC 3.6.1.45, 3.6.1.8, 3.6.1.9), encoded by mii:BTJ40_15405.
- NADPH + H+ + trdox ⇌ NADP + trdrd in the cytosol. Thioredoxin Reductase (Nadph) (EC 1.6.4.5, 1.8.1.9), encoded by git:C6V83_10585 or mhw:ACT01_10865.
- Hydracrylic acid + NADP ⇌ NADPH + H+ + 3-Oxopropanoate in the cytosol. 3-Hydroxypropionate:Nadp+ Oxidoreductase (EC 1.1.1.-, 1.1.1.298), encoded by dpi:BN4_11803.
- H2O + CMP ⇌ Cytosine + alpha-D-Ribose 5-phosphate in the cytosol. Cytidine-5'-Monophosphate Phosphoribohydrolase (EC 3.2.2.10), encoded by hmar:HVMH_2005.
- Cytosine + H2O + H+ → Uracil + NH3 in the cytosol. Cytosine aminohydrolase (EC 3.5.4.1), encoded by nma:NMA1129 or loki:Lokiarch_40350.
- H2O + ATP + L-Glutamine + UTP → ADP + Phosphate + L-Glutamate + CTP + 2 H+ in the cytosol. CTP synthase (EC 6.3.4.2), encoded by ruj:E5Z56_07305.
- CTP + H2O → PPi + CMP + 2 H+ in the cytosol. Ctp Diphosphohydrolase (Diphosphate-Forming) (EC 3.6.1.-, 3.6.1.65, 3.6.1.8), encoded by mii:BTJ40_15405.
- ATP + NH3 + UTP → ADP + Phosphate + CTP + 2 H+ in the cytosol. Utp:Ammonia Ligase (Adp-Forming) (EC 6.3.4.2), encoded by ruj:E5Z56_07305.
- dCMP + H2O → Deoxycytidine + Phosphate in the cytosol. 5'-Nucleotidase (Dcmp) (EC 3.1.3.-, 3.1.3.5), encoded by spsy:AZE41_17625 or pste:PSTEL_08495 or obj:EIO64_03180 or bse:Bsel_1067 or ova:OBV_26790 or elm:ELI_2095 or pib:BBD41_12620 or ibu:IB211_02953c.
- ATP + Deoxycytidine ⇌ ADP + H+ + dCMP in the cytosol. ATP:deoxycitidine 5'-phosphotransferase (EC 2.7.1.145, 2.7.1.74), encoded by ths:TES1_1867.

Genes: pbq:C3V37_07720, ave:Arcve_0813, cst:CLOST_0588, blau:DQQ01_05670, obj:EIO64_03095, ccel:CCDG5_1007, haxi:HAALTHF_04080n, ccel:CCDG5_1006, ruj:E5Z56_07310, nma:NMA1129, loki:Lokiarch_40350, spsy:AZE41_17625, pste:PSTEL_08495, obj:EIO64_03180, bse:Bsel_1067, ova:OBV_26790, elm:ELI_2095, pib:BBD41_12620, ibu:IB211_02953c, fpra:CG447_15020, ehl:EHLA_2109, pbo:PACID_15060, cazo:G3A45_10485, halp:DOS48_08080, fpla:A4U99_10165, acou:A5CBH24_14940, rbp:B6259_08660, fpla:A4U99_17665, ths:TES1_1867, bwh:A9C19_07105, bprs:CK3_23130, cle:Clole_1142, elm:ELI_2728, rbp:B6259_05665, ibu:IB211_01542, mii:BTJ40_15405, git:C6V83_10585, mhw:ACT01_10865, ccel:CCDG5_0315, ruj:E5Z56_03100, mfv:Mfer_1154, dpi:BN4_11803, hmar:HVMH_2005, fpla:A4U99_13080, ruj:E5Z56_07305